One subsystem of Rectum.out.p_ctg.gfa.seq.fa.len.circular.fa.192 (ParkinsonLab/ChickenGIT_modeling), a genome-scale metabolic model of an organism or community that the file does not name: 4 reactions and 2 genes.

1. 3-aminopropanal:NAD+ oxidoreductase, EC 1.2.1.3, 1.1.1.70
   2 H+ + NADH + beta-Alanine <=> H2O + NAD + 3-Aminopropanal  (cytosol)
   Genes: Rectum_out_p_ctg_gfa_seq_fa_len_circular_154168_155586

2. glutarate-semialdehyde:NAD+ oxidoreductase, EC 1.2.1.20
   H2O + NAD + 5-Oxopentanoate <=> 2 H+ + NADH + Glutarate  (cytosol)
   Genes: Rectum_out_p_ctg_gfa_seq_fa_len_circular_154177_155604

3. 4-aminobutanal:NAD+ 1-oxidoreductase, EC 1.2.1.3, 1.1.1.70
   H2O + NAD + 4-Aminobutanal => 2 H+ + NADH + GABA  (cytosol)
   Genes: Rectum_out_p_ctg_gfa_seq_fa_len_circular_154168_155586

4. 1-pyrroline dehydrogenase, EC 1.2.1.19, 1.5.1.35
   2 H2O + NAD + 1-Pyrroline => 2 H+ + NADH + GABA  (cytosol)
   Genes: Rectum_out_p_ctg_gfa_seq_fa_len_circular_154177_155604

Genes: Rectum_out_p_ctg_gfa_seq_fa_len_circular_154168_155586, Rectum_out_p_ctg_gfa_seq_fa_len_circular_154177_155604

Subsystem: L-lysine degradation I